Treponema_bryantii_NK4A124_[TrebryNK4A124_FD]-draft (thh32/MiMiC2): (S)-lactate fermentation to propanoate, acetate and hydrogen
Organism: Treponema bryantii NK4A124
15 reactions and 10 genes.

1. ATP:acetate phosphotransferase, EC 2.7.2.15, 2.7.2.1
   ATP + Acetate <-> ADP + Acetylphosphate  (cytosol)
   Genes: scaffold00011_69297_68101

2. acetyl-CoA:phosphate acetyltransferase, EC 2.3.1.8
   Phosphate + Acetyl-CoA <-> CoA + Acetylphosphate  (cytosol)
   Genes: scaffold00004_87368_88399

3. (S)-Lactate:NAD+ oxidoreductase, EC 1.1.1.27
   NAD + L-Lactate <-> H+ + NADH + Pyruvate  (cytosol)
   Genes: scaffold00003_82574_83512

4. Acetyl-CoA:formate C-acetyltransferase, EC 2.3.1.54
   CoA + Pyruvate -> Acetyl-CoA + Formate  (cytosol)
   Genes: scaffold00002_296754_299030

5. (S)-methylmalonyl-CoA carboxy-lyase (propanoyl-CoA-forming), EC 7.2.4.3, 4.1.1.41
   H+ + D-methylmalonyl-CoA -> CO2 + Propionyl-CoA  (cytosol)
   Genes: scaffold00002_240246_238762

6. (S)-malate hydro-lyase (fumarate-forming), EC 4.2.1.2
   L-Malate <-> H2O + Fumarate  (cytosol)
   Genes: scaffold00003_83525_84904

7. fumarate reductase, EC 1.3.5.4
   Fumarate + Menaquinol 8 -> Succinate + Menaquinone 8  (cytosol)
   Genes: scaffold00003_97860_99167

8. succinate dehydrogenase (menaquinol 7:0 proton), EC 1.3.5.4
   Fumarate [cytosol] + mql7 [extracellular space] <-> Succinate [cytosol] + Menaquinone 7 [extracellular space]
   Genes: scaffold00003_97860_99167

9. fumarate reductase, EC 1.3.5.4
   Fumarate + 2-Demethylmenaquinol 8 -> Succinate + 2-Demethylmenaquinone 8  (cytosol)
   Genes: scaffold00003_97860_99167

10. fumarate reductase, EC 1.3.5.4
   Fumarate + Menaquinol6 -> Succinate + Menaquinone6  (cytosol)
   Genes: scaffold00003_97944_99185

11. succinate dehydrogenase (methylmenaquinol 7: 0proton), EC 1.3.5.4
   Fumarate [cytosol] + methymenaquinol 7 [extracellular space] -> Succinate [cytosol] + methylmenaquinone 7 [extracellular space]
   Genes: scaffold00003_97860_99167

12. 3-Mercaptolactate:NAD+ oxidoreductase, EC 1.1.1.27
   NAD + 3-Mercaptolactate <-> H+ + NADH + Mercaptopyruvate  (cytosol)
   Genes: scaffold00003_82574_83512

13. propanoyl-CoA:formate C-propanoyltransferase, EC 2.3.1.54
   CoA + 2-Oxobutyrate -> Formate + Propionyl-CoA  (cytosol)
   Genes: scaffold00002_296754_299030

14. methylmalonyl-CoA carboxy-lyase, EC 4.1.1.41, 4.1.1.9, 4.1.1.M5
   H+ + L-methylmalonyl-CoA -> CO2 + Propionyl-CoA  (cytosol)
   Genes: scaffold00002_240237_238762 and scaffold00019_27312_26296

15. S-methylmalonyl-CoA decarboxylase (sodium-transporting), EC 7.2.4.3, 4.1.1.41
   D-methylmalonyl-CoA [cytosol] + H+ [extracellular space] + Na+ [cytosol] -> CO2 [cytosol] + Propionyl-CoA [cytosol] + Na+ [extracellular space]
   Genes: scaffold00002_240246_238762

Genes: scaffold00002_296754_299030, scaffold00004_87368_88399, scaffold00011_69297_68101, scaffold00003_82574_83512, scaffold00002_240246_238762, scaffold00003_83525_84904, scaffold00003_97860_99167, scaffold00003_97944_99185, scaffold00002_240237_238762, scaffold00019_27312_26296